EMBL GEMs Lactobacillus kefiranofaciens ZW3: Alternate Carbon Metabolism
Organism: Lactobacillus kefiranofaciens ZW3
53 reactions and 35 genes.
The model file names no subsystems; reactions are grouped by the subsystem or pathway that their identifiers have in BiGG, VMH, KEGG or MetaCyc, so a group may be only a fragment of its pathway.

1. Arabinose-5-phosphate isomerase, EC 5.3.1.13
   D-Ribulose 5-phosphate <-> D-Arabinose 5-phosphate  (cytosol)

2. Arbutin 6-phosphate glucohydrolase, EC 3.2.1.86
   Arbutin 6-phosphate + H2O -> D-Glucose 6-phosphate + Hydroquinone  (cytosol)
   Genes: WP_041817228.1

3. Phosphoglucomutase, EC 5.4.2.5
   D-Glucose 1-phosphate <-> D-Glucose 6-phosphate  (cytosol)
   Genes: glmM [WP_013854421_1]

4. N-acetylmuramate 6-phosphate hydrolase, EC 4.2.1.126
   N-acetylmuramate 6-phosphate + H2O -> N-Acetyl-D-glucosamine 6-phosphate + D-Lactate  (cytosol)
   Genes: murQ [WP_013854650_1]

5. N-acetylglucosamine-6-phosphate deacetylase, EC 3.5.1.25
   N-Acetyl-D-glucosamine 6-phosphate + H2O -> Acetate + D-Glucosamine 6-phosphate  (cytosol)
   Genes: nagA [WP_013855148_1]

6. Glucosamine-6-phosphate deaminase, EC 3.5.99.6
   D-Glucosamine 6-phosphate + H2O -> D-Fructose 6-phosphate + Ammonium  (cytosol)
   Genes: WP_013854954.1

7. D-fructose 6-phosphate phosphatase
   D-Fructose 6-phosphate + H2O -> D-Fructose + Phosphate  (cytosol)
   Genes: ICI50_RS04750 [WP_013853995_1]

8. Hexokinase (D-fructose:ATP), EC 2.7.1.4
   ATP + D-Fructose -> ADP + D-Fructose 6-phosphate + H+  (cytosol)
   Genes: WP_013854913.1

9. Mannose-6-phosphate isomerase, EC 5.3.1.8
   D-Mannose 6-phosphate <-> D-Fructose 6-phosphate  (cytosol)
   Genes: manA [WP_013854401_1]

10. N-acetylmannosamine 6-phosphate epimerase, EC 5.1.3.9
   N-Acetyl-D-mannosamine 6-phosphate <-> N-Acetyl-D-glucosamine 6-phosphate  (cytosol)

11. Adenosine hydrolase, EC 3.2.2.8
   Adenosine + H2O -> Adenine + D-Ribose  (cytosol)
   Genes: WP_013854527.1

12. Ribokinase, EC 2.7.1.15
   ATP + D-Ribose -> ADP + H+ + Alpha-D-Ribose 5-phosphate  (cytosol)
   Genes: rbsK [WP_013854531_1]

13. Ribose 5-phosphate phosphatase
   H2O + Alpha-D-Ribose 5-phosphate -> Phosphate + D-Ribose  (cytosol)
   Genes: ICI50_RS04750 [WP_013853995_1]

14. N-acetyl-D-mannosamine kinase, EC 2.7.1.60
   N-Acetyl-D-mannosamine + ATP -> N-Acetyl-D-mannosamine 6-phosphate + ADP + H+  (cytosol)
   Genes: WP_013854456.1

15. L-fucose isomerase, EC 5.3.1.3
   D Arabinose <-> D-Ribulose  (cytosol)
   Genes: WP_013853609.1

16. Arginine deiminase, EC 3.5.3.6
   L-Arginine + H2O -> L-Citrulline + Ammonium  (cytosol)
   Genes: WP_013853952.1

17. 6-phospho-beta-glucosidase
   H2O + 6pgg c -> D-Glucose 6-phosphate + D-Glucose  (cytosol)
   Genes: WP_041817228.1

18. Cytidine hydrolase, EC 3.2.2.8
   Cytidine + H2O -> Cytosine + D-Ribose  (cytosol)
   Genes: WP_013854527.1

19. Deoxyribokinase, EC 2.7.1.15
   ATP + Deoxyribose -> 2-Deoxy-D-ribose 5-phosphate + ADP + H+  (cytosol)
   Genes: rbsK [WP_013854531_1]

20. Deoxyribose-phosphate aldolase, EC 4.1.2.4
   2-Deoxy-D-ribose 5-phosphate -> Acetaldehyde + Glyceraldehyde 3-phosphate  (cytosol)

21. Tagatose-bisphosphate aldolase, EC 4.1.2.40
   D-Tagatose 1,6-biphosphate <-> Dihydroxyacetone phosphate + Glyceraldehyde 3-phosphate  (cytosol)

22. Glycerol-3-phosphate dehydrogenase (NADP), EC 1.1.1.94
   Glycerol 3-phosphate + NADP+ <-> Dihydroxyacetone phosphate + H+ + NADPH  (cytosol)
   Genes: ICI50_RS07345 [WP_013854454_1]

23. Phosphopentomutase 2 (deoxyribose), EC 5.4.2.7
   2-Deoxy-D-ribose 1-phosphate <-> 2-Deoxy-D-ribose 5-phosphate  (cytosol)

24. Beta-fructofuranosidase, EC 3.2.1.26
   H2O + Sucrose 6-phosphate -> D-Fructose + D-Glucose 6-phosphate  (cytosol)
   Genes: ICI50_RS02200 [WP_013853590_1] or WP_013854625.1

25. Fructose-1-phosphate kinase, EC 2.7.1.56
   ATP + D-Fructose 1-phosphate -> ADP + D-Fructose 1,6-bisphosphate + H+  (cytosol)
   Genes: pfkB [WP_013854800_1]

26. A-galactosidase (melibiose), EC 3.2.1.22
   H2O + Melibiose -> D-Galactose + D-Glucose  (cytosol)
   Genes: WP_013853797.1 or WP_013854446.1 or WP_013854813.1

27. Galactokinase, EC 2.7.1.6
   ATP + D-Galactose <-> ADP + Alpha-D-Galactose 1-phosphate + H+  (cytosol)
   Genes: WP_013853792.1

28. UDPglucose--hexose-1-phosphate uridylyltransferase, EC 2.7.7.12
   Alpha-D-Galactose 1-phosphate + UDPglucose <-> D-Glucose 1-phosphate + UDPgalactose  (cytosol)

29. UDPglucose 4-epimerase, EC 5.1.3.2
   UDPglucose <-> UDPgalactose  (cytosol)
   Genes: galE [WP_013853786_1]

30. Galactitol-1-phosphate dehydrogenase, EC 1.1.1.251, 1.1.1.
   Galactitol 1-phosphate + NAD+ <-> H+ + NADH + D-Tagatose 6-phosphate  (cytosol)

31. Phosphofructokinase, EC 2.7.1.56
   ATP + D-Tagatose 6-phosphate -> ADP + H+ + D-Tagatose 1,6-biphosphate  (cytosol)
   Genes: pfkA [WP_013854201_1]

32. Gluconokinase, EC 2.7.1.12
   ATP + D-Gluconate -> 6-Phospho-D-gluconate + ADP + H+  (cytosol)
   Genes: WP_013853550.1

33. Ketoinositol reductase
   Myo-Inositol + NADP+ <-> H+ + NADPH + 2-Inosose  (cytosol)
   Genes: WP_013854998.1

34. B-galactosidase, EC 3.2.1.23
   H2O + Lactose -> D-Galactose + D-Glucose  (cytosol)
   Genes: WP_013853788.1 or WP_013853791.1

35. Maltodextrin glucosidase (maltoheptaose), EC 3.2.1.20
   H2O + Maltoheptaose -> D-Glucose + Maltohexaose  (cytosol)
   Genes: WP_013854446.1 or WP_013854813.1

36. Maltodextrin glucosidase (maltohexaose), EC 3.2.1.20
   H2O + Maltohexaose -> D-Glucose + Maltopentaose  (cytosol)
   Genes: WP_013854446.1 or WP_013854813.1

37. Maltodextrin glucosidase (maltopentaose), EC 3.2.1.74
   H2O + Maltopentaose -> D-Glucose + Maltotetraose  (cytosol)
   Genes: WP_013854446.1 or WP_013854813.1

38. Maltodextrin glucosidase (maltotetraose)
   H2O + Maltotetraose -> D-Glucose + Maltotriose  (cytosol)
   Genes: WP_013854446.1 or WP_013854813.1

39. Maltodextrin glucosidase (maltotriose), EC 3.2.1.20
   H2O + Maltotriose -> D-Glucose + Maltose  (cytosol)
   Genes: WP_013854446.1 or WP_013854813.1

40. Phosphoglycolate phosphatase, EC 3.1.3.18
   2-Phosphoglycolate + H2O -> Glycolate + Phosphate  (cytosol)
   Genes: ICI50_RS06630 [WP_013854338_1]

41. Phosphomannomutase, EC 5.4.2.8
   D-Mannose 1-phosphate <-> D-Mannose 6-phosphate  (cytosol)
   Genes: ICI50_RS07300 [WP_013854445_1]

42. Mannose 6-phosphate phosphatase
   H2O + D-Mannose 6-phosphate -> D-Mannose + Phosphate  (cytosol)
   Genes: ICI50_RS02440 [WP_013853636_1] or ICI50_RS04750 [WP_013853995_1]

43. Hexokinase (D-mannose:ATP), EC 2.7.1.7
   ATP + D-Mannose -> ADP + H+ + D-Mannose 6-phosphate  (cytosol)

44. Sucrose hydrolyzing enzyme, EC 3.2.1.48
   H2O + Sucrose -> D-Fructose + D-Glucose  (cytosol)
   Genes: ICI50_RS02200 [WP_013853590_1] or WP_013854625.1

45. Uridine hydrolase, EC 3.2.2.3
   H2O + Uridine -> D-Ribose + Uracil  (cytosol)
   Genes: WP_013854527.1

46. 3-methyl-2-oxobutanoate dehydrogenase (ferredoxin)
   3-Methyl-2-oxobutanoate + CoA + Ferredoxin (oxidized form 4:2) <-> CO2 + H+ + Isobutyryl-CoA + Ferredoxin (reduced form 4:2)  (cytosol)

47. Acetate-CoA ligase (ADP-forming), EC 6.2.1.13
   ATP + CoA + Propionate (n-C3:0) -> ADP + Phosphate + Propanoyl-CoA  (cytosol)

48. Phosphate acetyltransferase, EC 2.3.1.8
   Phosphate + Propanoyl-CoA -> CoA + Propanoyl phosphate  (cytosol)
   Genes: pta [WP_013854430_1]

49. Propionate kinase, EC 2.7.2.15
   ADP + Propanoyl phosphate <-> ATP + Propionate (n-C3:0)  (cytosol)
   Genes: ICI50_RS07050 [WP_013854402_1]

50. Formyl-CoA Transferase, EC 2.8.3.16
   Formyl-CoA + Oxalate <-> Formate + Oxalyl-CoA  (cytosol)
   Genes: WP_013853585.1

51. Oxalyl-CoA decarboxylase, EC 4.1.1.8
   H+ + Oxalyl-CoA -> CO2 + Formyl-CoA  (cytosol)
   Genes: WP_013853586.1

52. Glycerol-3-phosphatase, EC 3.1.3.21
   Glycerol 3-phosphate + H2O -> Glycerol + Phosphate  (cytosol)
   Genes: ICI50_RS04750 [WP_013853995_1]

53. Glycerol kinase, EC 2.7.1.30
   ATP + Glycerol -> ADP + Glycerol 3-phosphate + H+  (cytosol)
   Genes: glpK [WP_013854861_1]